iPfu, Genome-scale metabolic model of Pyrococcus furiosus Strain DSM 3638 (zhanglab/GEM-iPfu): Exchange and demand reactions
Organism: an organism or community that the file does not name
66 reactions.

Boundary reactions, extracellular space, leaves the system: 1,4-Butanediol (14BD); Ammonia; Acetate; Succinate; Urea; Acetone; Hydrogen; Hydrogen sulfide; Acetoin; Ethanol; Indole-3-acetate; 4-Hydroxybutanoate (4HB); 3-Hydroxypropanoate (3HP); 2-Propanol; 2-Methylpropanoate; 2,3-Butanediol; Propanol; Phenylacetic acid; Isoamyl alcohol.

Boundary reactions, extracellular space, both ways: H2O; Phosphate; CO2; L-Glutamic acid (Glu-L); L-Glycine (Gly-L); Zinc; L-Alanine (Ala-L); L-Lysine (lys-L); L-Aspartic acid (Asp-L); Sulfate; L-Arginine (Arg-L); L-Glutamine (Gln-L); L-Serine (Ser-L); Copper; L-Methionine (Met-L); Calcium; L-Tryptophan (Trp-L); L-Phenylalanine (Phe-L); Proton (H+); L-Tyrosine (Tyr-L); Sulfur; L-Cysteine (Cys-L); Uracil; L-Leucine (Leu-L); L-Histidine (His-L); L-Proline (Pro-L); L-Asparagine (Asn-L); Cobalt ion; L-Valine (Val-L); L-Threonine (Thr-L); Maltose; potassium; Magnesium; Thiamine; L-Isoleucine (Ile-L); Chloride; Sodium; Ammonium; Molybdate; Boric acid; Ferrous ion (2+); Ferric ion, (Fe3+); Nickel(2+); Manganese (2+); Tungstenate; CID104727.

Boundary reactions, cytosol, leaves the system: Thioglycolate.